Thiamine metabolism in Afipia birgiae 34632
Subsystem of AGORA 1.03 Afipia birgiae 34632, a genome-scale metabolic model of Afipia birgiae 34632. It holds 9 reactions and 9 genes.

reaction | equation | compartment | EC | gene rule | PMID
AHMMPS: 4-amino-5-hydroxymethyl-2-methylpyrimidine synthetase | 5-amino-1-(5-phospho-D-ribosyl)imidazole + H2O => 4-Amino-5-hydroxymethyl-2-methylpyrimidine + glycolaldehyde + 0.5 O2 + phosphate | cytosol | - | g.25402.CDS.3945 | -
HMPK1: hydroxymethylpyrimidine kinase (ATP) | 4-Amino-5-hydroxymethyl-2-methylpyrimidine + ATP => 4-Amino-2-methyl-5-phosphomethylpyrimidine + ADP + H+ | cytosol | 2.7.1.49 | 1197906.5.peg.3049 | -
PMPK: phosphomethylpyrimidine kinase | 4-Amino-2-methyl-5-phosphomethylpyrimidine + ATP => 2-Methyl-4-amino-5-hydroxymethylpyrimidine diphosphate + ADP | cytosol | 2.7.4.7 | 1197906.5.peg.3049 | -
TMPPP: thiamine-phosphate diphosphorylase | 2-Methyl-4-amino-5-hydroxymethylpyrimidine diphosphate + 4-Methyl-5-(2-phosphoethyl)-thiazole + H+ => Diphosphate + Thiamin monophosphate | cytosol | 2.5.1.3 | 1197906.5.peg.231 or 1197906.5.peg.3383 | -
TMPK: thiamine-phosphate kinase | ATP + Thiamin monophosphate => ADP + Thiamine diphosphate | cytosol | 2.7.4.16 | g.25402.CDS.1176 | -
AMPMS2: 4-amino-2-methyl-5-phosphomethylpyrimidine synthetase | 5-amino-1-(5-phospho-D-ribosyl)imidazole + H2O + NAD+ => 4-Amino-2-methyl-5-phosphomethylpyrimidine + 2 Formate + 3 H+ + NADH | cytosol | - | 1197906.5.peg.3385 | -
GLYO: Glycine oxidase | Glycine + O2 => Hydrogen peroxide + Iminoglycine | cytosol | - | g.25402.CDS.3323 or g.25402.CDS.3267 | -
GLYO1i: GLYO1 | Glycine + H2O + O2 => glyoxylate + Hydrogen peroxide + Ammonium | cytosol | - | g.25402.CDS.3323 or g.25402.CDS.3267 | -
THZPSN: thiazole phosphate synthesis | ATP + L-cysteine + 1-deoxy-D-xylulose 5-phosphate + L-tyrosine => 4-Hydroxy-benzyl alcohol + 4-Methyl-5-(2-phosphoethyl)-thiazole + L-alanine + AMP + CO2 + H2O + H+ + Diphosphate | cytosol | - | 1197906.5.peg.3382 | -

Genes: g.25402.CDS.3945, 1197906.5.peg.3385, g.25402.CDS.3323, g.25402.CDS.3267, 1197906.5.peg.3049, 1197906.5.peg.3382, g.25402.CDS.1176, 1197906.5.peg.231, 1197906.5.peg.3383